# Metabolic pathways - Actinomyces howellii (part 1 of 5)
KEGG pathway ahw01100
Organism: Actinomyces howellii (Prokaryotes > Bacteria > Actinomycetota > Actinomyces)
Genes are placed on KEGG's reference pathway by orthology. The organism may not use every step.
Class: Pathway map

[Pentose phosphate pathway (Pentose phosphate cycle) (module M00004, complete in this genome)]
Step 1: beta-D-Glucose 6-phosphate <=> D-Glucono-1,5-lactone 6-phosphate. beta-D-Glucose 6-phosphate + NADP+ <=> D-Glucono-1,5-lactone 6-phosphate + NADPH + H+ (R02736, EC 1.1.1.363, 1.1.1.49). Catalysed by glucose-6-phosphate 1-dehydrogenase: zwf (NCTC11636_00386). Alternatively: beta-D-Glucose 6-phosphate + NAD+ <=> D-Glucono-1,5-lactone 6-phosphate + NADH + H+ (R10907, EC 1.1.1.363). Catalysed by glucose-6-phosphate 1-dehydrogenase: zwf.
Step 2: D-Glucono-1,5-lactone 6-phosphate <=> 6-Phospho-D-gluconate. D-Glucono-1,5-lactone 6-phosphate + H2O <=> 6-Phospho-D-gluconate (R02035, EC 3.1.1.31). Catalysed by 6-phosphogluconolactonase: pgl (NCTC11636_00388).
Step 3: 6-Phospho-D-gluconate <=> D-Ribulose 5-phosphate. 6-Phospho-D-gluconate + NADP+ <=> D-Ribulose 5-phosphate + CO2 + NADPH + H+ (R01528, EC 1.1.1.44). Catalysed by 6-phosphogluconate dehydrogenase: yqjI (NCTC11636_00385). Alternatively: 6-Phospho-D-gluconate + NAD+ <=> D-Ribulose 5-phosphate + CO2 + NADH + H+ (R10221, EC 1.1.1.343). Catalysed by 6-phosphogluconate dehydrogenase: yqjI.
Step 4: D-Ribulose 5-phosphate <=> D-Xylulose 5-phosphate (R01529, EC 5.1.3.1). Catalysed by ribulose-phosphate 3-epimerase: rpe (NCTC11636_00337).
Step 5: From the product of step 3: D-Ribulose 5-phosphate <=> D-Ribose 5-phosphate. D-Ribose 5-phosphate <=> D-Ribulose 5-phosphate (R01056, EC 5.3.1.6). Catalysed by ribose 5-phosphate isomerase B: rpiB_1 (NCTC11636_00864), rpiB_2 (NCTC11636_00888).
Step 6: D-Ribose 5-phosphate + D-Xylulose 5-phosphate <=> Sedoheptulose 7-phosphate + D-Glyceraldehyde 3-phosphate. Sedoheptulose 7-phosphate + D-Glyceraldehyde 3-phosphate <=> D-Ribose 5-phosphate + D-Xylulose 5-phosphate (R01641, EC 2.2.1.1). Catalysed by transketolase: tkt (NCTC11636_01207).
Step 7: Sedoheptulose 7-phosphate + D-Glyceraldehyde 3-phosphate <=> D-Erythrose 4-phosphate + D-Fructose 6-phosphate (R08575, EC 2.2.1.2). Catalysed by transaldolase: tal (NCTC11636_01047).
Step 8: D-Erythrose 4-phosphate + D-Xylulose 5-phosphate <=> D-Fructose 6-phosphate + D-Glyceraldehyde 3-phosphate. D-Fructose 6-phosphate + D-Glyceraldehyde 3-phosphate <=> D-Erythrose 4-phosphate + D-Xylulose 5-phosphate (R01067, EC 2.2.1.1). Catalysed by transketolase: tkt.
Step 9: D-Fructose 6-phosphate <=> alpha-D-Glucose 6-phosphate. alpha-D-Glucose 6-phosphate <=> D-Fructose 6-phosphate (R13199, EC 5.3.1.9). Catalysed by glucose-6-phosphate isomerase: pgi (NCTC11636_00403).
Step 10: alpha-D-Glucose 6-phosphate <=> beta-D-Glucose 6-phosphate (R02739, EC 5.1.3.15, 5.3.1.9). Catalysed by glucose-6-phosphate 1-epimerase: yeaD (NCTC11636_00485); glucose-6-phosphate isomerase: pgi.

[Citrate cycle (TCA cycle, Krebs cycle) (module M00009, complete in this genome)]
Step 1: Acetyl-CoA + Oxaloacetate <=> Citrate. Citrate + CoA <=> Acetyl-CoA + H2O + Oxaloacetate (R00351, EC 2.3.3.1). Catalysed by citrate synthase: gltA2 (NCTC11636_02270).
Step 2: Citrate <=> Isocitrate. Citrate <=> cis-Aconitate + H2O (R01325, EC 4.2.1.3). Catalysed by aconitate hydratase: acnA (NCTC11636_00507). Then: Isocitrate <=> cis-Aconitate + H2O (R01900, EC 4.2.1.3). Catalysed by aconitate hydratase: acnA. Alternatively: Citrate <=> Isocitrate (R01324, EC 4.2.1.3). Catalysed by aconitate hydratase: acnA.
Step 3: Isocitrate <=> 2-Oxoglutarate. Isocitrate + NADP+ <=> Oxalosuccinate + NADPH + H+ (R01899, EC 1.1.1.42). Catalysed by isocitrate dehydrogenase: icd (NCTC11636_02430). Then: Oxalosuccinate <=> 2-Oxoglutarate + CO2 (R00268, EC 1.1.1.42). Catalysed by isocitrate dehydrogenase: icd. Alternatively: Isocitrate + NADP+ <=> 2-Oxoglutarate + CO2 + NADPH + H+ (R00267, EC 1.1.1.42). Catalysed by isocitrate dehydrogenase: icd.
Step 4: 2-Oxoglutarate + Enzyme N6-(lipoyl)lysine => [Dihydrolipoyllysine-residue succinyltransferase] S-succinyldihydrolipoyllysine. 2-Oxoglutarate + Thiamin diphosphate <=> 3-Carboxy-1-hydroxypropyl-ThPP + CO2 (R00621, EC 1.2.4.2). Catalysed by multifunctional 2-oxoglutarate metabolism enzyme: kgd (NCTC11636_02448). Then: 3-Carboxy-1-hydroxypropyl-ThPP + Enzyme N6-(lipoyl)lysine <=> [Dihydrolipoyllysine-residue succinyltransferase] S-succinyldihydrolipoyllysine + Thiamin diphosphate (R03316, EC 1.2.4.2). Catalysed by multifunctional 2-oxoglutarate metabolism enzyme: kgd. Alternatively: 2-Oxoglutarate + Enzyme N6-(lipoyl)lysine <=> [Dihydrolipoyllysine-residue succinyltransferase] S-succinyldihydrolipoyllysine + CO2 (R01700, EC 1.2.4.2). Catalysed by multifunctional 2-oxoglutarate metabolism enzyme: kgd.
Step 5: [Dihydrolipoyllysine-residue succinyltransferase] S-succinyldihydrolipoyllysine => Succinyl-CoA + Enzyme N6-(dihydrolipoyl)lysine. Succinyl-CoA + Enzyme N6-(dihydrolipoyl)lysine <=> CoA + [Dihydrolipoyllysine-residue succinyltransferase] S-succinyldihydrolipoyllysine (R02570, EC 2.3.1.61). Catalysed by multifunctional 2-oxoglutarate metabolism enzyme: kgd.
Step 6: Enzyme N6-(dihydrolipoyl)lysine <=> Enzyme N6-(lipoyl)lysine. Enzyme N6-(dihydrolipoyl)lysine + NAD+ <=> Enzyme N6-(lipoyl)lysine + NADH + H+ (R07618, EC 1.8.1.4). Catalysed by dihydrolipoyl dehydrogenase: pdhD (NCTC11636_00241).
Step 7: Succinyl-CoA <=> Succinate. ATP + Succinate + CoA <=> ADP + Orthophosphate + Succinyl-CoA (R00405, EC 6.2.1.5). Catalysed by succinyl-CoA synthetase alpha subunit: sucD (NCTC11636_02521); succinyl-CoA synthetase beta subunit: sucC (NCTC11636_02520).
Step 8: Succinate <=> Fumarate. Quinone + Succinate <=> Hydroquinone + Fumarate (R02164, EC 1.3.5.1). Catalysed by succinate dehydrogenase flavoprotein subunit: frdA_1 (NCTC11636_01071), frdA_2 (NCTC11636_02275); succinate dehydrogenase iron-sulfur subunit: frdB_1 (NCTC11636_01070), frdB_2 (NCTC11636_02274); succinate dehydrogenase cytochrome b subunit: NCTC11636_01072, NCTC11636_02276.
Step 9: Fumarate <=> (S)-Malate. (S)-Malate <=> Fumarate + H2O (R01082, EC 4.2.1.2). Catalysed by fumarate hydratase, class II: fumC-1 (NCTC11636_02564).
Step 10: (S)-Malate <=> Oxaloacetate. (S)-Malate + NAD+ <=> Oxaloacetate + NADH + H+ (R00342, EC 1.1.1.37). Catalysed by malate dehydrogenase: mdh (NCTC11636_02528).

[Valine/isoleucine biosynthesis, pyruvate => valine / 2-oxobutanoate => isoleucine (module M00019, complete in this genome)]
Step 1: Pyruvate <=> (S)-2-Acetolactate. (S)-2-Acetolactate + CO2 <=> 2 Pyruvate (R00226, EC 2.2.1.6). Catalysed by acetolactate synthase I/II/III large subunit: ilvB1 (NCTC11636_02601); acetolactate synthase I/III small subunit: ilvH (NCTC11636_02602).
Step 2: (S)-2-Acetolactate <=> 3-Hydroxy-3-methyl-2-oxobutanoic acid (R05071, EC 1.1.1.86). Catalysed by ketol-acid reductoisomerase: ilvC (NCTC11636_02603).
Step 3: 3-Hydroxy-3-methyl-2-oxobutanoic acid => (R)-2,3-Dihydroxy-3-methylbutanoate. (R)-2,3-Dihydroxy-3-methylbutanoate + NADP+ <=> 3-Hydroxy-3-methyl-2-oxobutanoic acid + NADPH + H+ (R04440, EC 1.1.1.86). Catalysed by ketol-acid reductoisomerase: ilvC.
Alternative to steps 2-3: (S)-2-Acetolactate => (R)-2,3-Dihydroxy-3-methylbutanoate. (R)-2,3-Dihydroxy-3-methylbutanoate + NADP+ <=> (S)-2-Acetolactate + NADPH + H+ (R04439, EC 1.1.1.86). Catalysed by ketol-acid reductoisomerase: ilvC.
Step 4: (R)-2,3-Dihydroxy-3-methylbutanoate <=> 3-Methyl-2-oxobutanoic acid. (R)-2,3-Dihydroxy-3-methylbutanoate <=> 3-Methyl-2-oxobutanoic acid + H2O (R04441, EC 4.2.1.9). Catalysed by dihydroxy-acid dehydratase: ilvD (NCTC11636_02194).
Step 5: 3-Methyl-2-oxobutanoic acid <=> L-Valine. L-Valine + 2-Oxoglutarate <=> 3-Methyl-2-oxobutanoic acid + L-Glutamate (R01214, EC 2.6.1.42). Catalysed by branched-chain amino acid aminotransferase: ilvE (NCTC11636_02605).
Step 6: New starting compound: 2-Oxobutanoate <=> (S)-2-Aceto-2-hydroxybutanoate. Pyruvate + 2-Oxobutanoate <=> (S)-2-Aceto-2-hydroxybutanoate + CO2 (R08648, EC 2.2.1.6). Catalysed by acetolactate synthase I/II/III large subunit: ilvB1; acetolactate synthase I/III small subunit: ilvH.
Step 7: (S)-2-Aceto-2-hydroxybutanoate <=> (R)-3-Hydroxy-3-methyl-2-oxopentanoate (R05069, EC 1.1.1.86). Catalysed by ketol-acid reductoisomerase: ilvC.
Step 8: (R)-3-Hydroxy-3-methyl-2-oxopentanoate => (R)-2,3-Dihydroxy-3-methylpentanoate. (R)-2,3-Dihydroxy-3-methylpentanoate + NADP+ <=> (R)-3-Hydroxy-3-methyl-2-oxopentanoate + NADPH + H+ (R05068, EC 1.1.1.86). Catalysed by ketol-acid reductoisomerase: ilvC.
Step 9: (R)-2,3-Dihydroxy-3-methylpentanoate <=> (S)-3-Methyl-2-oxopentanoic acid. (R)-2,3-Dihydroxy-3-methylpentanoate <=> (S)-3-Methyl-2-oxopentanoic acid + H2O (R05070, EC 4.2.1.9). Catalysed by dihydroxy-acid dehydratase: ilvD.
Step 10: (S)-3-Methyl-2-oxopentanoic acid <=> L-Isoleucine. L-Isoleucine + 2-Oxoglutarate <=> (S)-3-Methyl-2-oxopentanoic acid + L-Glutamate (R02199, EC 2.6.1.42). Catalysed by branched-chain amino acid aminotransferase: ilvE.

[De novo purine biosynthesis, PRPP + glutamine => IMP (module M00048, complete in this genome)]
Step 1: 5-Phospho-alpha-D-ribose 1-diphosphate + L-Glutamine <=> 5-Phosphoribosylamine. 5-Phosphoribosylamine + Diphosphate + L-Glutamate <=> L-Glutamine + 5-Phospho-alpha-D-ribose 1-diphosphate + H2O (R01072, EC 2.4.2.14). Catalysed by amidophosphoribosyltransferase: purF (NCTC11636_01387).
Step 2: 5-Phosphoribosylamine <=> 5'-Phosphoribosylglycinamide. ATP + 5-Phosphoribosylamine + Glycine <=> ADP + Orthophosphate + 5'-Phosphoribosylglycinamide (R04144, EC 6.3.4.13). Catalysed by phosphoribosylamine---glycine ligase: purD (NCTC11636_01426).
Step 3: 5'-Phosphoribosylglycinamide <=> 5'-Phosphoribosyl-N-formylglycinamide. 10-Formyltetrahydrofolate + 5'-Phosphoribosylglycinamide <=> Tetrahydrofolate + 5'-Phosphoribosyl-N-formylglycinamide (R04325, EC 2.1.2.2). Catalysed by phosphoribosylglycinamide formyltransferase 1: purN (NCTC11636_02523).
Step 4: 5'-Phosphoribosyl-N-formylglycinamide <=> 2-(Formamido)-N1-(5'-phosphoribosyl)acetamidine. ATP + 5'-Phosphoribosyl-N-formylglycinamide + L-Glutamine + H2O <=> ADP + Orthophosphate + 2-(Formamido)-N1-(5'-phosphoribosyl)acetamidine + L-Glutamate (R04463, EC 6.3.5.3). Catalysed by phosphoribosylformylglycinamidine synthase subunit PurS: yexA (NCTC11636_01422); phosphoribosylformylglycinamidine synthase subunit PurQ / glutaminase: purQ (NCTC11636_01421); phosphoribosylformylglycinamidine synthase subunit PurL: purL (NCTC11636_01418).
Step 5: 2-(Formamido)-N1-(5'-phosphoribosyl)acetamidine <=> Aminoimidazole ribotide. ATP + 2-(Formamido)-N1-(5'-phosphoribosyl)acetamidine <=> ADP + Orthophosphate + Aminoimidazole ribotide (R04208, EC 6.3.3.1). Catalysed by phosphoribosylformylglycinamidine cyclo-ligase: purM (NCTC11636_01386).
Step 6: Aminoimidazole ribotide <=> 5-Carboxyamino-1-(5-phospho-D-ribosyl)imidazole. ATP + Aminoimidazole ribotide + HCO3- <=> ADP + Orthophosphate + 5-Carboxyamino-1-(5-phospho-D-ribosyl)imidazole (R07404, EC 6.3.4.18). Catalysed by 5-(carboxyamino)imidazole ribonucleotide synthase: purK (NCTC11636_02336).
Step 7: 5-Carboxyamino-1-(5-phospho-D-ribosyl)imidazole <=> 1-(5-Phospho-D-ribosyl)-5-amino-4-imidazolecarboxylate (R07405, EC 5.4.99.18). Catalysed by 5-(carboxyamino)imidazole ribonucleotide mutase: purE (NCTC11636_02337).
Step 8: 1-(5-Phospho-D-ribosyl)-5-amino-4-imidazolecarboxylate <=> 1-(5'-Phosphoribosyl)-5-amino-4-(N-succinocarboxamide)-imidazole. ATP + 1-(5-Phospho-D-ribosyl)-5-amino-4-imidazolecarboxylate + L-Aspartate <=> ADP + Orthophosphate + 1-(5'-Phosphoribosyl)-5-amino-4-(N-succinocarboxamide)-imidazole (R04591, EC 6.3.2.6). Catalysed by phosphoribosylaminoimidazole-succinocarboxamide synthase: purC (NCTC11636_01425).
Step 9: 1-(5'-Phosphoribosyl)-5-amino-4-(N-succinocarboxamide)-imidazole <=> 1-(5'-Phosphoribosyl)-5-amino-4-imidazolecarboxamide. 1-(5'-Phosphoribosyl)-5-amino-4-(N-succinocarboxamide)-imidazole <=> Fumarate + 1-(5'-Phosphoribosyl)-5-amino-4-imidazolecarboxamide (R04559, EC 4.3.2.2). Catalysed by adenylosuccinate lyase: purB (NCTC11636_01625).
Step 10: 1-(5'-Phosphoribosyl)-5-amino-4-imidazolecarboxamide <=> 1-(5'-Phosphoribosyl)-5-formamido-4-imidazolecarboxamide. 10-Formyltetrahydrofolate + 1-(5'-Phosphoribosyl)-5-amino-4-imidazolecarboxamide <=> Tetrahydrofolate + 1-(5'-Phosphoribosyl)-5-formamido-4-imidazolecarboxamide (R04560, EC 2.1.2.3). Catalysed by phosphoribosylaminoimidazolecarboxamide formyltransferase / IMP cyclohydrolase: purH (NCTC11636_02526).
Step 11: 1-(5'-Phosphoribosyl)-5-formamido-4-imidazolecarboxamide <=> IMP. IMP + H2O <=> 1-(5'-Phosphoribosyl)-5-formamido-4-imidazolecarboxamide (R01127, EC 3.5.4.10). Catalysed by phosphoribosylaminoimidazolecarboxamide formyltransferase / IMP cyclohydrolase: purH.

[Glycolysis (Embden-Meyerhof pathway), glucose => pyruvate (module M00001, complete in this genome)]
Step 1: alpha-D-Glucose <=> alpha-D-Glucose 6-phosphate. ATP + alpha-D-Glucose <=> ADP + alpha-D-Glucose 6-phosphate (R01786, EC 2.7.1.2). Catalysed by glucokinase: glcK_1 (NCTC11636_00136), glkA (NCTC11636_01984). Alternatively: Polyphosphate + alpha-D-Glucose <=> Polyphosphate + alpha-D-Glucose 6-phosphate (R02189, EC 2.7.1.63). Catalysed by polyphosphate glucokinase: ppgK_1 (NCTC11636_00150), ppgK_2 (NCTC11636_01087).
Step 2: alpha-D-Glucose 6-phosphate <=> D-Fructose 6-phosphate. Reaction R13199 (pgi), as in step 9 of module M00004.
Step 3: D-Fructose 6-phosphate <=> D-Fructose 1,6-bisphosphate. ATP + D-Fructose 6-phosphate <=> ADP + D-Fructose 1,6-bisphosphate (R00756, EC 2.7.1.11). Catalysed by 6-phosphofructokinase 1: pfkA (NCTC11636_02519); ATP-dependent phosphofructokinase / diphosphate-dependent phosphofructokinase: pfkA1 (NCTC11636_00368).
Step 4: D-Fructose 1,6-bisphosphate <=> Glycerone phosphate + D-Glyceraldehyde 3-phosphate (R01068, EC 4.1.2.13). Catalysed by fructose-bisphosphate aldolase, class I: fda (NCTC11636_01603); fructose-bisphosphate aldolase, class II: fbaA (NCTC11636_00357), fba_1 (NCTC11636_01435), fba_2 (NCTC11636_02053).
Step 5: Glycerone phosphate <=> D-Glyceraldehyde 3-phosphate. D-Glyceraldehyde 3-phosphate <=> Glycerone phosphate (R01015, EC 5.3.1.1). Catalysed by triosephosphate isomerase (TIM): tpiA (NCTC11636_00417).
Step 6: D-Glyceraldehyde 3-phosphate <=> 3-Phospho-D-glyceroyl phosphate. D-Glyceraldehyde 3-phosphate + Orthophosphate + NAD+ <=> 3-Phospho-D-glyceroyl phosphate + NADH + H+ (R01061, EC 1.2.1.12). Catalysed by glyceraldehyde 3-phosphate dehydrogenase (phosphorylating): gap (NCTC11636_00419).
Step 7: 3-Phospho-D-glyceroyl phosphate <=> 3-Phospho-D-glycerate. ATP + 3-Phospho-D-glycerate <=> ADP + 3-Phospho-D-glyceroyl phosphate (R01512, EC 2.7.2.3). Catalysed by phosphoglycerate kinase: pgk (NCTC11636_00418).
Step 8: 3-Phospho-D-glycerate <=> 2-Phospho-D-glycerate. 2-Phospho-D-glycerate <=> 3-Phospho-D-glycerate (R01518, EC 5.4.2.11). Catalysed by 2,3-bisphosphoglycerate-dependent phosphoglycerate mutase: gpmA (NCTC11636_01945).
Step 9: 2-Phospho-D-glycerate <=> Phosphoenolpyruvate. 2-Phospho-D-glycerate <=> Phosphoenolpyruvate + H2O (R00658, EC 4.2.1.11). Catalysed by enolase 1/2/3: eno (NCTC11636_02174).
Step 10: Phosphoenolpyruvate <=> Pyruvate. ATP + Pyruvate <=> ADP + Phosphoenolpyruvate (R00200, EC 2.7.1.40). Catalysed by pyruvate kinase: pyk (NCTC11636_00450).

[Histidine biosynthesis, PRPP => histidine (module M00026, complete in this genome)]
Step 1: 5-Phospho-alpha-D-ribose 1-diphosphate <=> 1-(5-Phospho-D-ribosyl)-ATP. 1-(5-Phospho-D-ribosyl)-ATP + Diphosphate <=> ATP + 5-Phospho-alpha-D-ribose 1-diphosphate (R01071, EC 2.4.2.17). Catalysed by ATP phosphoribosyltransferase: hisG (NCTC11636_00354).
Step 2: 1-(5-Phospho-D-ribosyl)-ATP <=> Phosphoribosyl-AMP. 1-(5-Phospho-D-ribosyl)-ATP + H2O <=> Phosphoribosyl-AMP + Diphosphate (R04035, EC 3.6.1.31). Catalysed by phosphoribosyl-ATP pyrophosphohydrolase: hisE (NCTC11636_00355).
Step 3: Phosphoribosyl-AMP <=> 5-(5-Phospho-D-ribosylaminoformimino)-1-(5-phosphoribosyl)-imidazole-4-carboxamide. Phosphoribosyl-AMP + H2O <=> 5-(5-Phospho-D-ribosylaminoformimino)-1-(5-phosphoribosyl)-imidazole-4-carboxamide (R04037, EC 3.5.4.19). Catalysed by phosphoribosyl-AMP cyclohydrolase: NCTC11636_00455.
Step 4: 5-(5-Phospho-D-ribosylaminoformimino)-1-(5-phosphoribosyl)-imidazole-4-carboxamide <=> N-(5'-Phospho-D-1'-ribulosylformimino)-5-amino-1-(5''-phospho-D-ribosyl)-4-imidazolecarboxamide (R04640, EC 5.3.1.16). Catalysed by phosphoribosyl isomerase A: priA_2 (NCTC11636_00706).
Step 5: N-(5'-Phospho-D-1'-ribulosylformimino)-5-amino-1-(5''-phospho-D-ribosyl)-4-imidazolecarboxamide <=> D-erythro-1-(Imidazol-4-yl)glycerol 3-phosphate. N-(5'-Phospho-D-1'-ribulosylformimino)-5-amino-1-(5''-phospho-D-ribosyl)-4-imidazolecarboxamide + L-Glutamine <=> D-erythro-1-(Imidazol-4-yl)glycerol 3-phosphate + 1-(5'-Phosphoribosyl)-5-amino-4-imidazolecarboxamide + L-Glutamate (R04558, EC 4.3.2.10). Catalysed by imidazole glycerol-phosphate synthase subunit HisF: hisF (NCTC11636_00458); imidazole glycerol-phosphate synthase subunit HisH: hisH (NCTC11636_00707).
Step 6: D-erythro-1-(Imidazol-4-yl)glycerol 3-phosphate <=> 3-(Imidazol-4-yl)-2-oxopropyl phosphate. D-erythro-1-(Imidazol-4-yl)glycerol 3-phosphate <=> 3-(Imidazol-4-yl)-2-oxopropyl phosphate + H2O (R03457, EC 4.2.1.19). Catalysed by imidazoleglycerol-phosphate dehydratase: hisB (NCTC11636_00710).
Step 7: 3-(Imidazol-4-yl)-2-oxopropyl phosphate <=> L-Histidinol phosphate. L-Histidinol phosphate + 2-Oxoglutarate <=> 3-(Imidazol-4-yl)-2-oxopropyl phosphate + L-Glutamate (R03243, EC 2.6.1.9). Catalysed by histidinol-phosphate aminotransferase: hisC (NCTC11636_00711), pat (NCTC11636_01618).
Step 8: L-Histidinol phosphate <=> L-Histidinol. L-Histidinol phosphate + H2O <=> L-Histidinol + Orthophosphate (R03013, EC 3.1.3.15). Catalysed by histidinol-phosphatase: hisN (NCTC11636_02422).
Step 9: L-Histidinol <=> L-Histidinal. L-Histidinol + NAD+ <=> L-Histidinal + NADH + H+ (R03012, EC 1.1.1.23). Catalysed by histidinol dehydrogenase: hisD (NCTC11636_00716).
Step 10: L-Histidinal <=> L-Histidine. L-Histidinal + H2O + NAD+ <=> L-Histidine + NADH + H+ (R01163, EC 1.1.1.23). Catalysed by histidinol dehydrogenase: hisD.

[Lysine biosynthesis, succinyl-DAP pathway, aspartate => lysine (module M00016, complete in this genome)]
Step 1: L-Aspartate <=> 4-Phospho-L-aspartate. ATP + L-Aspartate <=> ADP + 4-Phospho-L-aspartate (R00480, EC 2.7.2.4). Catalysed by aspartate kinase: lysC (NCTC11636_01873).
Step 2: 4-Phospho-L-aspartate <=> L-Aspartate 4-semialdehyde. L-Aspartate 4-semialdehyde + Orthophosphate + NADP+ <=> 4-Phospho-L-aspartate + NADPH + H+ (R02291, EC 1.2.1.11). Catalysed by aspartate-semialdehyde dehydrogenase: asd (NCTC11636_01874).
Step 3: L-Aspartate 4-semialdehyde <=> (2S,4S)-4-Hydroxy-2,3,4,5-tetrahydrodipicolinate. L-Aspartate 4-semialdehyde + Pyruvate <=> (2S,4S)-4-Hydroxy-2,3,4,5-tetrahydrodipicolinate + H2O (R10147, EC 4.3.3.7). Catalysed by 4-hydroxy-tetrahydrodipicolinate synthase: dapA (NCTC11636_00749).
Step 4: (2S,4S)-4-Hydroxy-2,3,4,5-tetrahydrodipicolinate <=> 2,3,4,5-Tetrahydrodipicolinate. 2,3,4,5-Tetrahydrodipicolinate + NAD+ + H2O <=> (2S,4S)-4-Hydroxy-2,3,4,5-tetrahydrodipicolinate + NADH + H+ (R04198, EC 1.17.1.8). Catalysed by 4-hydroxy-tetrahydrodipicolinate reductase: dapB (NCTC11636_00752). Alternatively: 2,3,4,5-Tetrahydrodipicolinate + NADP+ + H2O <=> (2S,4S)-4-Hydroxy-2,3,4,5-tetrahydrodipicolinate + NADPH + H+ (R04199, EC 1.17.1.8). Catalysed by 4-hydroxy-tetrahydrodipicolinate reductase: dapB.
Step 5: 2,3,4,5-Tetrahydrodipicolinate <=> N-Succinyl-2-L-amino-6-oxoheptanedioate. Succinyl-CoA + 2,3,4,5-Tetrahydrodipicolinate + H2O <=> CoA + N-Succinyl-2-L-amino-6-oxoheptanedioate (R04365, EC 2.3.1.117). Catalysed by 2,3,4,5-tetrahydropyridine-2,6-dicarboxylate N-succinyltransferase: dapD (NCTC11636_02277).
Step 6: N-Succinyl-2-L-amino-6-oxoheptanedioate <=> N-Succinyl-LL-2,6-diaminoheptanedioate. N-Succinyl-LL-2,6-diaminoheptanedioate + 2-Oxoglutarate <=> N-Succinyl-2-L-amino-6-oxoheptanedioate + L-Glutamate (R04475, EC 2.6.1.17). Catalysed by acetylornithine/N-succinyldiaminopimelate aminotransferase: argD (NCTC11636_00668).
Step 7: N-Succinyl-LL-2,6-diaminoheptanedioate <=> LL-2,6-Diaminoheptanedioate. N-Succinyl-LL-2,6-diaminoheptanedioate + H2O <=> Succinate + LL-2,6-Diaminoheptanedioate (R02734, EC 3.5.1.18). Catalysed by succinyl-diaminopimelate desuccinylase: dapE (NCTC11636_00924).
Step 8: LL-2,6-Diaminoheptanedioate <=> meso-2,6-Diaminoheptanedioate (R02735, EC 5.1.1.7). Catalysed by diaminopimelate epimerase: dapF (NCTC11636_00079).
Step 9: meso-2,6-Diaminoheptanedioate <=> L-Lysine. meso-2,6-Diaminoheptanedioate <=> L-Lysine + CO2 (R00451, EC 4.1.1.20). Catalysed by diaminopimelate decarboxylase: lysA (NCTC11636_02485).

[Methionine biosynthesis, aspartate => homoserine => methionine (module M00017, complete in this genome)]
Step 1: L-Aspartate <=> 4-Phospho-L-aspartate. Reaction R00480 (lysC), as in step 1 of module M00016.
Step 2: 4-Phospho-L-aspartate <=> L-Aspartate 4-semialdehyde. Reaction R02291 (asd), as in step 2 of module M00016.
Step 3: L-Aspartate 4-semialdehyde <=> L-Homoserine. L-Homoserine + NAD+ <=> L-Aspartate 4-semialdehyde + NADH + H+ (R01773, EC 1.1.1.3). Catalysed by homoserine dehydrogenase: hom (NCTC11636_02491). Alternatively: L-Homoserine + NADP+ <=> L-Aspartate 4-semialdehyde + NADPH + H+ (R01775, EC 1.1.1.3). Catalysed by homoserine dehydrogenase: hom.
Step 4: L-Homoserine <=> O-Succinyl-L-homoserine. Succinyl-CoA + L-Homoserine <=> CoA + O-Succinyl-L-homoserine (R01777, EC 2.3.1.46). Catalysed by homoserine O-acetyltransferase/O-succinyltransferase: metX (NCTC11636_01254).
Step 5: O-Succinyl-L-homoserine <=> L-Cystathionine. O-Succinyl-L-homoserine + L-Cysteine <=> L-Cystathionine + Succinate (R03260, EC 2.5.1.48). Catalysed by cystathionine gamma-synthase: metI (NCTC11636_01552).
Step 6: From the product of step 3: L-Homoserine <=> O-Phospho-L-homoserine. ATP + L-Homoserine <=> ADP + O-Phospho-L-homoserine (R01771, EC 2.7.1.39). Catalysed by homoserine kinase: thrB (NCTC11636_02492).
Step 7: O-Phospho-L-homoserine <=> L-Cystathionine. Reaction R13363. No gene is listed for this step.
Step 8: L-Cystathionine <=> L-Homocysteine. L-Cystathionine + H2O <=> L-Homocysteine + Ammonia + Pyruvate (R01286, EC 4.4.1.13). Catalysed by cysteine-S-conjugate beta-lyase: patB_1 (NCTC11636_00039), patB_2 (NCTC11636_01551).
Step 9: L-Homocysteine <=> L-Methionine. 5-Methyltetrahydropteroyltri-L-glutamate + L-Homocysteine <=> Tetrahydropteroyltri-L-glutamate + L-Methionine (R04405, EC 2.1.1.14). Catalysed by 5-methyltetrahydropteroyltriglutamate--homocysteine methyltransferase: metE (NCTC11636_01475).

[Deoxyribonucleotide biosynthesis, ADP/GDP/CDP/UDP => dATP/dGTP/dCTP/dUTP (module M00053, complete in this genome)]
Step 1: ADP <=> dADP. dADP + Thioredoxin disulfide + H2O <=> Thioredoxin + ADP (R02017, EC 1.17.4.1). Catalysed by ribonucleoside-diphosphate reductase alpha chain: nrdE2 (NCTC11636_01776); ribonucleoside-diphosphate reductase beta chain: nrdF2 (NCTC11636_01787).
Step 2: dADP <=> dATP. ATP + dADP <=> ADP + dATP (R01137, EC 2.7.4.6). Catalysed by nucleoside-diphosphate kinase: ndkA (NCTC11636_00817).
Step 3: New starting compound: GDP <=> dGDP. dGDP + Thioredoxin disulfide + H2O <=> GDP + Thioredoxin (R02019, EC 1.17.4.1). Catalysed by ribonucleoside-diphosphate reductase alpha chain: nrdE2; ribonucleoside-diphosphate reductase beta chain: nrdF2.
Step 4: dGDP <=> dGTP. ATP + dGDP <=> ADP + dGTP (R01857, EC 2.7.4.6). Catalysed by nucleoside-diphosphate kinase: ndkA.
Step 5: New starting compound: CDP <=> dCDP. dCDP + Thioredoxin disulfide + H2O <=> Thioredoxin + CDP (R02024, EC 1.17.4.1). Catalysed by ribonucleoside-diphosphate reductase alpha chain: nrdE2; ribonucleoside-diphosphate reductase beta chain: nrdF2.
Step 6: dCDP <=> dCTP. ATP + dCDP <=> ADP + dCTP (R02326, EC 2.7.4.6). Catalysed by nucleoside-diphosphate kinase: ndkA.
Step 7: New starting compound: UDP <=> dUDP. dUDP + Thioredoxin disulfide + H2O <=> Thioredoxin + UDP (R02018, EC 1.17.4.1). Catalysed by ribonucleoside-diphosphate reductase alpha chain: nrdE2; ribonucleoside-diphosphate reductase beta chain: nrdF2.
Step 8: dUDP <=> dUTP. ATP + dUDP <=> ADP + dUTP (R02331, EC 2.7.4.6). Catalysed by nucleoside-diphosphate kinase: ndkA.

[Shikimate pathway, phosphoenolpyruvate + erythrose-4P => chorismate (module M00022, complete in this genome)]
Step 1: Phosphoenolpyruvate + D-Erythrose 4-phosphate <=> 2-Dehydro-3-deoxy-D-arabino-heptonate 7-phosphate. Phosphoenolpyruvate + D-Erythrose 4-phosphate + H2O <=> 2-Dehydro-3-deoxy-D-arabino-heptonate 7-phosphate + Orthophosphate (R01826, EC 2.5.1.54). Catalysed by 3-deoxy-7-phosphoheptulonate synthase: aroH (NCTC11636_00545).
Step 2: 2-Dehydro-3-deoxy-D-arabino-heptonate 7-phosphate <=> 3-Dehydroquinate. 2-Dehydro-3-deoxy-D-arabino-heptonate 7-phosphate <=> 3-Dehydroquinate + Orthophosphate (R03083, EC 4.2.3.4). Catalysed by shikimate kinase / 3-dehydroquinate synthase: aroB (NCTC11636_00305).
Step 3: 3-Dehydroquinate <=> 3-Dehydroshikimate. 3-Dehydroquinate <=> 3-Dehydroshikimate + H2O (R03084, EC 4.2.1.10). Catalysed by 3-dehydroquinate dehydratase I: aroD (NCTC11636_02178).
Step 4: 3-Dehydroshikimate <=> Shikimate. Shikimate + NADP+ <=> 3-Dehydroshikimate + NADPH + H+ (R02413, EC 1.1.1.25). Catalysed by shikimate dehydrogenase: NCTC11636_01555.
Step 5: Shikimate <=> Shikimate 3-phosphate. ATP + Shikimate <=> ADP + Shikimate 3-phosphate (R02412, EC 2.7.1.71). Catalysed by shikimate kinase: aroK (NCTC11636_00306); shikimate kinase / 3-dehydroquinate synthase: aroB.
Step 6: Shikimate 3-phosphate <=> 5-O-(1-Carboxyvinyl)-3-phosphoshikimate. Phosphoenolpyruvate + Shikimate 3-phosphate <=> Orthophosphate + 5-O-(1-Carboxyvinyl)-3-phosphoshikimate (R03460, EC 2.5.1.19). Catalysed by 3-phosphoshikimate 1-carboxyvinyltransferase: aroA (NCTC11636_02429).
Step 7: 5-O-(1-Carboxyvinyl)-3-phosphoshikimate <=> Chorismate. 5-O-(1-Carboxyvinyl)-3-phosphoshikimate <=> Chorismate + Orthophosphate (R01714, EC 4.2.3.5). Catalysed by chorismate synthase: aroC (NCTC11636_00304).

[UDP-MurNAc biosynthesis, Fru-6P => UDP-MurNAc (module M00995, complete in this genome)]
Step 1: D-Fructose 6-phosphate <=> D-Glucosamine 6-phosphate. L-Glutamine + D-Fructose 6-phosphate <=> L-Glutamate + D-Glucosamine 6-phosphate (R00768, EC 2.6.1.16). Catalysed by glutamine---fructose-6-phosphate transaminase (isomerizing): glmS_2 (NCTC11636_01079).
Step 2: D-Glucosamine 6-phosphate <=> alpha-D-Glucosamine 1-phosphate. alpha-D-Glucosamine 1-phosphate <=> D-Glucosamine 6-phosphate (R02060, EC 5.4.2.10). Catalysed by phosphoglucosamine mutase: glmM (NCTC11636_01083).
Step 3: alpha-D-Glucosamine 1-phosphate <=> N-Acetyl-alpha-D-glucosamine 1-phosphate. Acetyl-CoA + alpha-D-Glucosamine 1-phosphate <=> CoA + N-Acetyl-alpha-D-glucosamine 1-phosphate (R05332, EC 2.3.1.157). Catalysed by bifunctional UDP-N-acetylglucosamine pyrophosphorylase / glucosamine-1-phosphate N-acetyltransferase: glmU (NCTC11636_02165).
Step 4: N-Acetyl-alpha-D-glucosamine 1-phosphate <=> UDP-N-acetyl-alpha-D-glucosamine. UTP + N-Acetyl-alpha-D-glucosamine 1-phosphate <=> Diphosphate + UDP-N-acetyl-alpha-D-glucosamine (R00416, EC 2.7.7.23). Catalysed by bifunctional UDP-N-acetylglucosamine pyrophosphorylase / glucosamine-1-phosphate N-acetyltransferase: glmU.
Step 5: UDP-N-acetyl-alpha-D-glucosamine <=> UDP-N-acetyl-3-(1-carboxyvinyl)-D-glucosamine. Phosphoenolpyruvate + UDP-N-acetyl-alpha-D-glucosamine <=> UDP-N-acetyl-3-(1-carboxyvinyl)-D-glucosamine + Orthophosphate (R00660, EC 2.5.1.7). Catalysed by UDP-N-acetylglucosamine 1-carboxyvinyltransferase: murA1 (NCTC11636_00094).
Step 6: UDP-N-acetyl-3-(1-carboxyvinyl)-D-glucosamine <=> UDP-N-acetylmuramate. UDP-N-acetylmuramate + NAD+ <=> UDP-N-acetyl-3-(1-carboxyvinyl)-D-glucosamine + NADH + H+ (R03191, EC 1.3.1.98). Catalysed by UDP-N-acetylmuramate dehydrogenase: murB (NCTC11636_01163). Alternatively: UDP-N-acetylmuramate + NADP+ <=> UDP-N-acetyl-3-(1-carboxyvinyl)-D-glucosamine + NADPH + H+ (R03192, EC 1.3.1.98). Catalysed by UDP-N-acetylmuramate dehydrogenase: murB.

[Tryptophan biosynthesis, chorismate => tryptophan (module M00023, complete in this genome)]
Step 1: Chorismate <=> Anthranilate. Chorismate + Ammonia <=> Anthranilate + Pyruvate + H2O (R00985, EC 4.1.3.27). Catalysed by anthranilate synthase component I: trpE (NCTC11636_00180); anthranilate synthase component II: trpD_2 (NCTC11636_00179). Alternatively: Chorismate + L-Glutamine <=> Anthranilate + Pyruvate + L-Glutamate (R00986, EC 4.1.3.27). Catalysed by anthranilate synthase component I: trpE; anthranilate synthase component II: trpD_2.
Step 2: Anthranilate <=> N-(5-Phospho-D-ribosyl)anthranilate. N-(5-Phospho-D-ribosyl)anthranilate + Diphosphate <=> Anthranilate + 5-Phospho-alpha-D-ribose 1-diphosphate (R01073, EC 2.4.2.18). Catalysed by anthranilate phosphoribosyltransferase: trpD_1 (NCTC11636_00178).
Step 3: N-(5-Phospho-D-ribosyl)anthranilate <=> 1-(2-Carboxyphenylamino)-1-deoxy-D-ribulose 5-phosphate (R03509, EC 5.3.1.24). Catalysed by phosphoribosyl isomerase A: priA_2.
Step 4: 1-(2-Carboxyphenylamino)-1-deoxy-D-ribulose 5-phosphate <=> Indoleglycerol phosphate. 1-(2-Carboxyphenylamino)-1-deoxy-D-ribulose 5-phosphate <=> Indoleglycerol phosphate + CO2 + H2O (R03508, EC 4.1.1.48). Catalysed by indole-3-glycerol phosphate synthase: trpC (NCTC11636_00454).
Step 5: Indoleglycerol phosphate <=> L-Tryptophan. L-Serine + Indoleglycerol phosphate <=> L-Tryptophan + D-Glyceraldehyde 3-phosphate + H2O (R02722, EC 4.2.1.20). Catalysed by tryptophan synthase alpha chain: trpA (NCTC11636_00176); tryptophan synthase beta chain: trpB_1 (NCTC11636_00177); tryptophan synthase beta chain: trpB_2 (NCTC11636_02314).

[Ornithine biosynthesis, glutamate => ornithine (module M00028, complete in this genome)]
Step 1: L-Glutamate <=> N-Acetyl-L-glutamate. Acetyl-CoA + L-Glutamate <=> CoA + N-Acetyl-L-glutamate (R00259, EC 2.3.1.1). Catalysed by amino-acid N-acetyltransferase: argA (NCTC11636_01212); glutamate N-acetyltransferase / amino-acid N-acetyltransferase: argJ (NCTC11636_00670).
Step 2: N-Acetyl-L-glutamate <=> N-Acetyl-L-glutamate 5-phosphate. ATP + N-Acetyl-L-glutamate <=> ADP + N-Acetyl-L-glutamate 5-phosphate (R02649, EC 2.7.2.8). Catalysed by acetylglutamate kinase: argB (NCTC11636_00669).
Step 3: N-Acetyl-L-glutamate 5-phosphate <=> N-Acetyl-L-glutamate 5-semialdehyde. N-Acetyl-L-glutamate 5-semialdehyde + Orthophosphate + NADP+ <=> N-Acetyl-L-glutamate 5-phosphate + NADPH + H+ (R03443, EC 1.2.1.38). Catalysed by N-acetyl-gamma-glutamyl-phosphate reductase: argC (NCTC11636_00671).
Step 4: N-Acetyl-L-glutamate 5-semialdehyde <=> N-Acetylornithine. N-Acetylornithine + 2-Oxoglutarate <=> N-Acetyl-L-glutamate 5-semialdehyde + L-Glutamate (R02283, EC 2.6.1.11). Catalysed by acetylornithine/N-succinyldiaminopimelate aminotransferase: argD.
Step 5: N-Acetylornithine <=> L-Ornithine. N-Acetylornithine + L-Glutamate <=> L-Ornithine + N-Acetyl-L-glutamate (R02282, EC 2.3.1.35). Catalysed by glutamate N-acetyltransferase / amino-acid N-acetyltransferase: argJ.

[Guanine ribonucleotide biosynthesis, IMP => GDP,GTP (module M00050, complete in this genome)]
Step 1: IMP <=> Xanthosine 5'-phosphate. IMP + NAD+ + H2O <=> Xanthosine 5'-phosphate + NADH + H+ (R01130, EC 1.1.1.205). Catalysed by IMP dehydrogenase: NCTC11636_01061, guaB_1 (NCTC11636_01063).
